Organism: Homo sapiens
Category: Metabolite Pathway / Metabolic

Summary:
A triglyceride (TG, triacylglycerol, TAG, or triacylglyceride) is an ester derived from glycerol and three fatty acids. Triglycerides are the main constituents of body fat in humans and other animals, as well as vegetable fat. They are also present in the blood to enable the bidirectional transference of adipose fat and blood glucose from the liver, and are a major component of human skin oils. (Wikipedia) De novo biosynthesis of triglycerides is also known as the phosphatidic acid pathway, and it is mainly associated with the liver and adipose tissue. All membrane-localized enzymes are coloured dark green in the image. First, dihydroxyacetone phosphate (or glycerone phosphate) from glycolysis is used by the cytosolic enzyme glycerol-3-phosphate dehydrogenase [NAD(+)] to synthesize sn-glycerol 3-phosphate. Second, the mitochondrial outer membrane enzyme glycerol-3-phosphate acyltransferase esterifies an acyl-group to the sn-1 position of sn-glycerol 3-phosphate to form 1-acyl-sn-glycerol 3-phosphate (lysophosphatidic acid or LPA). The next three steps are localized to the endoplasmic reticulum membrane. The enzyme 1-acyl-sn-glycerol-3-phosphate acyltransferase converts LPA into phosphatidic acid (1,2-diacyl-sn-glycerol 3-phosphate) by esterifying an acyl-group to the sn-2 position of the glycerol backbone. Next, magnesium-dependent phosphatidate phosphatase catalyzes the conversion of phosphatidic acid into diacylglycerol. Last, the enzyme diacylglycerol O-acyltransferase synthesizes triacylglycerol from diacylglycerol and a fatty acyl-CoA.

Proteins:
Glycerol-3-phosphate acyltransferase 1, mitochondrial (GPAM, Q9HCL2); Glycerol-3-phosphate dehydrogenase [NAD(+)], cytoplasmic (GPD1, P21695); 1-acyl-sn-glycerol-3-phosphate acyltransferase alpha (AGPAT1, Q99943); Diacylglycerol O-acyltransferase 1 (DGAT1, O75907); Phosphatidate phosphatase LPIN1 (LPIN1, Q14693)

Metabolites:
Coenzyme A; DG(20:1(11Z)/20:0/0:0); Dihydroxyacetone phosphate; Eicosanoyl-CoA; Glycerol 3-phosphate; Gondoyl-CoA; Hydrogen Ion; LPA(20:1(11Z)/0:0); Linoleoyl-CoA; NAD; NADH; PA(20:1(11Z)/20:0); Phosphate; TG(20:1(11Z)/20:0/18:2(9Z,12Z)); Water

Steps:
1. NADH + Dihydroxyacetone phosphate + Hydrogen Ion => NAD + Glycerol 3-phosphate; catalysed by Glycerol-3-phosphate dehydrogenase [NAD(+)], cytoplasmic (GPD1)
2. Gondoyl-CoA + Glycerol 3-phosphate => Coenzyme A + LPA(20:1(11Z)/0:0); catalysed by Glycerol-3-phosphate acyltransferase 1, mitochondrial (GPAM)
3. Eicosanoyl-CoA + LPA(20:1(11Z)/0:0) => Coenzyme A + PA(20:1(11Z)/20:0); catalysed by 1-acyl-sn-glycerol-3-phosphate acyltransferase alpha (AGPAT1)
4. Water + PA(20:1(11Z)/20:0) => Phosphate + DG(20:1(11Z)/20:0/0:0); catalysed by Phosphatidate phosphatase LPIN1 (LPIN1)
5. Linoleoyl-CoA + DG(20:1(11Z)/20:0/0:0) => Coenzyme A + TG(20:1(11Z)/20:0/18:2(9Z,12Z)); catalysed by Diacylglycerol O-acyltransferase 1 (DGAT1)

Linked pathways:
Glycolysis via Dihydroxyacetone phosphate

References:
PMID 18238778, PMID 21873652, PMID 16214399, PMID 8944226, PMID 24549054, PMID 7772607, PMID 14702039, PMID 17974005

Pathway: De Novo Triacylglycerol Biosynthesis TG(20:1(11Z)/20:0/18:2(9Z,12Z)) (SMP0022634, PW023509)